# Non-homologous end-joining - Rhodococcus sp. H-CA8f
KEGG pathway rhoh03450
Organism: Rhodococcus sp. H-CA8f (Prokaryotes > Bacteria > Actinomycetota > Rhodococcus)
The steps and any description are KEGG's general ones. This genome's genes are matched to them by orthology.
Only part of this genome's gene assignments is listed here.
Class: Genetic Information Processing > Replication and repair

[Genes]
  CPI83_07670: ATP-dependent DNA ligase [K01971; EC 6.5.1.1]
  CPI83_29135: ATP-dependent DNA ligase [K01971; EC 6.5.1.1]
